AGORA2 Shigella flexneri 2850 71: Drug metabolism
Organism: Shigella flexneri 2850 71
178 reactions and 2 genes.

reaction | equation | compartment | EC | gene rule | PMID
1-hydroxy S-ibuprofen beta-glucuronidase | 1-hydroxy S-ibuprofen-glucuronide + H2O => 1-hydroxy S-ibuprofen + D-glucuronate + H+ | cytosol | - | 766158.3.1884_56.peg | -
1-OH-midazolam-glucuronide beta-glucuronidase | 1-OH-midazolam-glucuronide + H2O => 1-OH-midazolam + D-glucuronate | cytosol | - | 766158.3.1884_56.peg | -
2-hydroxy-atorvastatin-acyl-glucuronide beta-glucuronidase | 2-hydroxy-atorvastatin-acyl-glucuronide + H2O => 2-hydroxy-atorvastatin-acid / ortho-hydroxy-atorvastatin acid + D-glucuronate + H+ | cytosol | - | 766158.3.1884_56.peg | -
2-hydroxy-atorvastatin-lactone-glucuronide beta-glucuronidase | 2-hydroxy-atorvastatin-lactone-glucuronide + H2O => 2-hydroxy-atorvastatin-lactone / ortho-hydroxy-atorvastatin lactone + D-glucuronate | cytosol | - | 766158.3.1884_56.peg | -
2-hydroxy-S-ibuprofen beta-glucuronidase | 2-hydroxy S-ibuprofen-glucuronide + H2O => 2-hydroxy-S-ibuprofen + D-glucuronate + H+ | cytosol | - | 766158.3.1884_56.peg | -
2-Hydroxy Carbamazepine Glucuronide beta-glucuronidase | 2-Hydroxy Carbamazepine Glucuronide + H2O => 2-Hydroxycarbamazepine + D-glucuronate | cytosol | - | 766158.3.1884_56.peg | -
2-Hydroxymetronidazole Glucuronide beta-glucuronidase | 2-Hydroxymetronidazole Glucuronide + H2O => 2-Hydroxymetronidazole + D-glucuronate | cytosol | - | 766158.3.1884_56.peg | -
3-hydroxy S-ibuprofen beta-glucuronidase | 3-hydroxy S-ibuprofen-glucuronide + H2O => 3-hydroxy S-ibuprofen + D-glucuronate + H+ | cytosol | - | 766158.3.1884_56.peg | -
3-Hydroxy Carbamazepine Glucuronide beta-glucuronidase | 3-Hydroxy Carbamazepine Glucuronide + H2O => 3-Hydroxycarbamazepine + D-glucuronate | cytosol | - | 766158.3.1884_56.peg | -
3-Hydroxydesloratadine Glucuronide beta-glucuronidase | 3-Hydroxydesloratadine Glucuronide + H2O => 3-Hydroxydesloratadine + D-glucuronate | cytosol | - | 766158.3.1884_56.peg | -
3-Hydroxy N-Desethylamiodarone Glucuronide (3-Hydroxy_MDEA_Glc) (M15) beta-glucuronidase | 3-Hydroxy N-Desethylamiodarone Glucuronide (3-Hydroxy_MDEA_Glc) (M15) + H2O => 3-Hydroxy N-Desethylamiodarone (3-Hydroxy_MDEA) (M8) + D-glucuronate | cytosol | - | 766158.3.1884_56.peg | -
3-Hydroxymorphinan O-Glucuronide beta-glucuronidase | 3-Hydroxymorphinan O-Glucuronide + H2O => 3-Hydroxymorphinan + D-glucuronate | cytosol | - | 766158.3.1884_56.peg | -
4-Dehydroxytempol 1-O-Glucuronide beta-glucuronidase | 4-Dehydroxytempol 1-O-Glucuronide + H2O => 4-Dehydroxytempol + D-glucuronate + H+ | cytosol | - | 766158.3.1884_56.peg | -
4-OH-midazolam-glucuronide beta-glucuronidase | 4-OH-midazolam-glucuronide + H2O => 4-OH-midazolam + D-glucuronate | cytosol | - | 766158.3.1884_56.peg | -
4-Hydroxydiclofenac Glucuronide beta-glucuronidase | 4-Hydroxydiclofenac Glucuronide + H2O => 4-Hydroxydiclofenac + D-glucuronate + H+ | cytosol | - | 766158.3.1884_56.peg | -
4-Hydroxybenzyl Ketoprofen Glucuronide beta-glucuronidase | 4-Hydroxybenzyl Ketoprofen Glucuronide + H2O => 4-Hydroxybenzyl Ketoprofen + D-glucuronate + H+ | cytosol | - | 766158.3.1884_56.peg | -
4-Hydroxy Levamisole Glucuronide beta-glucuronidase | 4-Hydroxy Levamisole Glucuronide + H2O => 4-Hydroxy Levamisole (M1) + D-glucuronate | cytosol | - | 766158.3.1884_56.peg | -
4-Hydroxymethamphetamine Glucuronide beta-glucuronidase | 4-Hydroxymethamphetamine Glucuronide + H2O => 4-Hydroxymethamphetamine + D-glucuronate + H+ | cytosol | - | 766158.3.1884_56.peg | -
4-Hydroxypropranolol Glucuronide beta-glucuronidase | 4-Hydroxypropranolol Glucuronide + H2O => 4-Hydroxypropanolol + D-glucuronate | cytosol | - | 766158.3.1884_56.peg | -
4-Hydroxy Triazolam Glucuronide beta-glucuronidase | 4-Hydroxy Triazolam Glucuronide + H2O => 4-Hydroxytriazolam + D-glucuronate | cytosol | - | 766158.3.1884_56.peg | -
4-Hydroxyvoriconazole Glucuronide beta-glucuronidase | 4-Hydroxyvoriconazole Glucuronide + H2O => 4-Hydroxyvoriconazole + D-glucuronate + H+ | cytosol | - | 766158.3.1884_56.peg | -
Dihydrouracil Dehydrogenase (NADP) (5,6-dihydro-fluorouracil) | 5,6-Dihydro-5-fluorouracil + NADP+ <=> 5-Fluorouracil + H+ + NADPH | cytosol | - | 766158.3.2565_36.peg | -
5-hydroxy-fluvastatin-glucuronide beta-glucuronidase | 5-hydroxy-fluvastatin-glucuronide + H2O => 5-hydroxy-fluvastatin + D-glucuronate | cytosol | - | 766158.3.1884_56.peg | -
5-Hydroxy-Sulfapyridine-O-Glucuronide beta-glucuronidase | 5-Hydroxy-Sulfapyridine-O-Glucuronide + H2O => 5-Hydroxy-Sulfapyridine + D-glucuronate + H+ | cytosol | - | 766158.3.1884_56.peg | -
6-beta-OH-gliclazide-glucuronide beta-glucuronidase | 6-beta-OH-gliclazide-glucuronide + H2O => 6-beta-OH-gliclazide + D-glucuronate | cytosol | - | 766158.3.1884_56.peg | -
6-hydroxy-fluvastatin-glucuronide beta-glucuronidase | 6-hydroxy-fluvastatin-glucuronide + H2O => 6-hydroxy-fluvastatin + D-glucuronate | cytosol | - | 766158.3.1884_56.peg | -
7-beta-OH-gliclazide beta-glucuronidase | 7-beta-OH-gliclazide-glucuronide + H2O => 7-beta-OH-gliclazide + D-glucuronate | cytosol | - | 766158.3.1884_56.peg | -
7-hydroxy-Efavirenz Glucuronide beta-glucuronidase | 7-hydroxy-Efavirenz Glucuronide + H2O => 7-hydroxy-Efavirenz + D-glucuronate + H+ | cytosol | - | 766158.3.1884_56.peg | -
8 14-Dihydroxyefavirenz Glucuronide beta-glucuronidase | 8,14-Dihydroxyefavirenz Glucuronide + H2O => 8,14-Dihydroxyefavirenz + D-glucuronate + H+ | cytosol | - | 766158.3.1884_56.peg | -
8-hydroxy-Efavirenz Glucuronide beta-glucuronidase | 8-hydroxy-Efavirenz Glucuronide + H2O => 8-hydroxy-Efavirenz + D-glucuronate + H+ | cytosol | - | 766158.3.1884_56.peg | -
Acetaminophen glucuronide beta-glucuronidase | Acetaminophen glucuronide + H2O => acetaminophen/ paracetamol + D-glucuronate | cytosol | - | 766158.3.1884_56.peg | -
Acetaminophen Glucuronide beta-glucuronidase | Acetaminophen Glucuronide + H2O => acetaminophen/ paracetamol + D-glucuronate | cytosol | - | 766158.3.1884_56.peg | -
Acetyl 4-Aminobenzoylglycine Glucuronide beta-glucuronidase | Acetyl 4-Aminobenzoylglycine Glucuronide + H2O => Acetyl 4-Aminobenzoylglycine + D-glucuronate | cytosol | - | 766158.3.1884_56.peg | -
Glycerone Phosphate Phosphohydrolase (Fostamatinib), periplasmatic | O2 [periplasm] + R788 (Fostamatinib) [periplasm] => CO2 [periplasm] + H+ [cytosol] + phosphate [cytosol] + R406 [periplasm] | several | - | - | -
4-Hydroxyalprazolam Glucuronide beta-glucuronidase | 4-Hydroxyalprazolam Glucuronide + H2O => 4-Hydroxyalprazolam + D-glucuronate | cytosol | - | 766158.3.1884_56.peg | -
Alpha-Hydroxyalprazolam Glucuronide beta-glucuronidase | Alpha-Hydroxyalprazolam Glucuronide + H2O => Alpha-Hydroxyalprazolam + D-glucuronate | cytosol | - | 766158.3.1884_56.peg | -
Desmethylalfentanil Glucuronide (AM14 Glucuronide) beta-glucuronidase | Desmethylalfentanil Glucuronide (AM14 Glucuronide) + H2O => Desmethylalfentanil (AM14) + D-glucuronate + H+ | cytosol | - | 766158.3.1884_56.peg | -
AM1c-glucuronide (cyclosporine) beta-glucuronidase | AM1c-glucuronide (cyclosporine) + H2O => AM1c (cyclosporine) + D-glucuronate | cytosol | - | 766158.3.1884_56.peg | -
N-(4-Hydroxyphenyl)Propanamide Glucuronide (AM5 Glucuronide) beta-glucuronidase | N-(4-Hydroxyphenyl)Propanamide Glucuronide (AM5 Glucuronide) + H2O => N-(4-Hydroxyphenyl)Propanamide (AM5) + D-glucuronate + H+ | cytosol | - | 766158.3.1884_56.peg | -
Desmethylnoralfentanil Glucuronide (AM6 Glucuronide) beta-glucuronidase | Desmethylnoralfentanil Glucuronide (AM6 Glucuronide) + H2O => Desmethylnoralfentanil (AM6) + D-glucuronate + H+ | cytosol | - | 766158.3.1884_56.peg | -
Carboxylamiodarone Glucuronide (M19) beta-glucuronidase | Carboxylamiodarone Glucuronide (M19) + H2O => Carboxylamiodarone (M12) + D-glucuronate + H+ | cytosol | - | 766158.3.1884_56.peg | -
Amiodarone Glucuronide (M16) beta-glucuronidase | Amiodarone Glucuronide (M16) + H2O => Amiodarone + D-glucuronate + H+ | cytosol | - | 766158.3.1884_56.peg | -
Amantadine M6 Glucuronide beta-glucuronidase | Amantadine M6 Glucuronide + H2O => Oxidation Product Of M3 M6 + D-glucuronate | cytosol | - | 766158.3.1884_56.peg | -
4-Aminobenzoylglycine Glucuronide beta-glucuronidase | 4-Aminobenzoylglycine Glucuronide + H2O => 4-Aminobenzoylglycine + D-glucuronate | cytosol | - | 766158.3.1884_56.peg | -
atorvastatin-acyl-glucuronide / G2 beta-glucuronidase | atorvastatin-acyl-glucuronide / G2 => atorvastatin-lactone + D-glucuronate | cytosol | - | 766158.3.1884_56.peg | -
atorvastatin-ether-glucuronide -G1 beta-glucuronidase | atorvastatin-ether-glucuronide -G1 + 2 H2O => atorvastatin-acid + 2 D-glucuronate | cytosol | - | 766158.3.1884_56.peg | -
atorvastatin-lactone-ether-glucuronide / G3 beta-glucuronidase | atorvastatin-lactone-ether-glucuronide / G3 + H2O => atorvastatin-lactone + D-glucuronate | cytosol | - | 766158.3.1884_56.peg | -
Bis-(P-Hydroxy-Phenyl)-Pyridyl-2-Methane Glucuronide beta-glucuronidase | Bis-(P-Hydroxy-Phenyl)-Pyridyl-2-Methane Glucuronide + H2O => (Bis-(P-Hydroxyphenyl)-Pyridyl-2-Methane + D-glucuronate + H+ | cytosol | - | 766158.3.1884_56.peg | -
BILR M10 beta-glucuronidase | BILR M10 + H2O => BILR 355 + D-glucuronate + H+ | cytosol | - | 766158.3.1884_56.peg | -
BILR M12 beta-glucuronidase | BILR M12 + H2O => BILR M7 + D-glucuronate + H+ | cytosol | - | 766158.3.1884_56.peg | -
BILR M15 beta-glucuronidase | BILR M15 + H2O => BILR M14 + D-glucuronate + H+ | cytosol | - | 766158.3.1884_56.peg | -
BILR M16 beta-glucuronidase | BILR M16 + H2O => BILR 355 + D-glucuronate + H+ | cytosol | - | 766158.3.1884_56.peg | -
Bosentan Glucuronide beta-glucuronidase | Bosentan Glucuronide + H2O => Bosentan + D-glucuronate + H+ | cytosol | - | 766158.3.1884_56.peg | -
Benzoic Acid Glucuronide beta-glucuronidase | Benzoic Acid Glucuronide + H2O => benzoate + D-glucuronate + H+ | cytosol | - | 766158.3.1884_56.peg | -
S-carboxy ibuprofen beta-glucuronidase | S-carboxy ibuprofen glucuronide + H2O => S-carboxy ibuprofen + D-glucuronate + H+ | cytosol | - | 766158.3.1884_56.peg | -
Carbamazepine Glucuronide beta-glucuronidase | Carbamazepine Glucuronide + H2O => Carbamazepine + D-glucuronate | cytosol | - | 766158.3.1884_56.peg | -
Cytochrome Cbb3 oxidase (Ubiquinol), periplasmatic | 4 H+ [cytosol] + 0.5 O2 [cytosol] + Ubiquinol-8 [cytosol] => H2O [cytosol] + 4 H+ [periplasm] + Ubiquinone-8 [cytosol] | several | - | - | -
CD6168 Glucuronide beta-glucuronidase | CD6168 Glucuronide + H2O => CD6168 + D-glucuronate + 2 H+ | cytosol | - | 766158.3.1884_56.peg | -
Chloramphenicol 3-Glucuronide beta-glucuronidase | Chloramphenicol 3-Glucuronide + H2O => Chloramphenicol + D-glucuronate | cytosol | - | 766158.3.1884_56.peg | -
Carboxycelecoxib Glucuronide beta-glucuronidase | Carboxycelecoxib Glucuronide + H2O => Carboxycelecoxib + D-glucuronate + H+ | cytosol | - | 766158.3.1884_56.peg | -
Celecoxib Glucuronide beta-glucuronidase | Celecoxib Glucuronide + H2O => Celecoxib + D-glucuronate | cytosol | - | 766158.3.1884_56.peg | -
Clopidogrel Acyl-Beta-D-Glucuronide beta-glucuronidase | Clopidogrel Acyl-Beta-D-Glucuronide + H2O => Clopidogrel Carboxylic Acid + D-glucuronate | cytosol | - | 766158.3.1884_56.peg | -
cerivastatin-M1-glucuronide beta-glucuronidase | cerivastatin-M1-glucuronide + H2O => cerivastatin-M1 + D-glucuronate | cytosol | - | 766158.3.1884_56.peg | -
cerivastatin-M23-glucuronide beta-glucuronidase | cerivastatin-M23-glucuronide + H2O => cerivastatin-M23 + D-glucuronate | cytosol | - | 766158.3.1884_56.peg | -
Deaminated Amiodarone Glucuronide (M14) beta-glucuronidase | Deaminated Amiodarone Glucuronide (M14) + H2O => Deaminated Amiodarone (M5) + D-glucuronate | cytosol | - | 766158.3.1884_56.peg | -
Diclofenac Acyl Glucuronide beta-glucuronidase | Diclofenac Acyl Glucuronide + H2O => Diclofenac + D-glucuronate + H+ | cytosol | - | 766158.3.1884_56.peg | -
Di-N-Desethylamiodarone Glucuronide Conjugate (DDEA_Glc) beta-glucuronidase | Di-N-Desethylamiodarone Glucuronide Conjugate (DDEA_Glc) + H2O => Di-N-Desethylamiodarone (DDEA) + D-glucuronate | cytosol | - | 766158.3.1884_56.peg | -
Desmethylastemozole Glucuronide beta-glucuronidase | Desmethylastemozole Glucuronide + H2O => Desmethylastemizole + D-glucuronate | cytosol | - | 766158.3.1884_56.peg | -
Digoxin 16-Glucuronide beta-glucuronidase | Digoxin 16-Glucuronide + H2O => Digoxin + D-glucuronate + H+ | cytosol | - | 766158.3.1884_56.peg | -
Deleobuvir Glucuronide beta-glucuronidase | Deleobuvir Glucuronide + H2O => Deleobuvir + D-glucuronate + 2 H+ | cytosol | - | 766158.3.1884_56.peg | -
Donepezil Metabolite M11 beta-glucuronidase | Donepezil Metabolite M11 + H2O => 6-O-Desmethyldonepezil + D-glucuronate | cytosol | - | 766158.3.1884_56.peg | -
Donepezil Metabolite M12 beta-glucuronidase | Donepezil Metabolite M12 + H2O => 5-O-Desmethyl Donepezil + D-glucuronate | cytosol | - | 766158.3.1884_56.peg | -
Donepezil Metabolite M13 beta-glucuronidase | Donepezil Metabolite M13 + H2O => Donepezil Metabolite M9 + D-glucuronate | cytosol | - | 766158.3.1884_56.peg | -
Donepezil Metabolite M14 beta-glucuronidase | Donepezil Metabolite M14 + H2O => Donepezil Metabolite M9 + D-glucuronate | cytosol | - | 766158.3.1884_56.peg | -
Etravarine Dihydroxylated Glucuronide beta-glucuronidase | Etravarine Dihydroxylated Glucuronide + H2O => Etravarine Dihydroxylated (M4, M5, M6) + D-glucuronate + H+ | cytosol | - | 766158.3.1884_56.peg | -
Dihydroxyvoriconazole Glucuronide beta-glucuronidase | Dihydroxyvoriconazole Glucuronide + H2O => Dihydroxyvoriconazole + D-glucuronate + H+ | cytosol | - | 766158.3.1884_56.peg | -
Dextrorphan O-Glucuronide beta-glucuronidase | Dextrorphan O-Glucuronide + H2O => Dextrorphan + D-glucuronate + H+ | cytosol | - | 766158.3.1884_56.peg | -
Efavirenz Glucuronide beta-glucuronidase | Efavirenz Glucuronide + H2O => Efavirenz + D-glucuronate + H+ | cytosol | - | 766158.3.1884_56.peg | -
Eltrombopag Glucuronide (M2) beta-glucuronidase | Eltrombopag Glucuronide (M2) + H2O => Eltrombopag + D-glucuronate + H+ | cytosol | - | 766158.3.1884_56.peg | -
Eltrombopag M4 (Glucuronide Conjugate) beta-glucuronidase | Eltrombopag M4 (Glucuronide Conjugate) + H2O => D-glucuronate + H+ + Sb_Y (Intermediate Of M4) | cytosol | - | 766158.3.1884_56.peg | -
Estradiol-17-glucuronide beta-glucuronidase | 17beta-estradiol 3-glucosiduronic acid + H2O => Estradiol c + D-glucuronate + H+ | cytosol | - | 766158.3.1884_56.peg | -
Estriol-16-glucuronide beta-glucuronidase | 16-Glucuronide-estriol + H2O => Estriol c + D-glucuronate + H+ | cytosol | - | 766158.3.1884_56.peg | -
Estrone-3-glucuronide beta-glucuronidase | estrone 3-glucosiduronic acid + H2O => Estrone cytosol + D-glucuronate + H+ | cytosol | - | 766158.3.1884_56.peg | -
Ezetimibe Glucuronide beta-glucuronidase | Ezetimibe Glucuronide + H2O => Ezetimibe + D-glucuronate | cytosol | - | 766158.3.1884_56.peg | -
fluvstatin-glucuronide beta-glucuronidase | fluvstatin-glucuronide + H2O => fluvastatin + D-glucuronate | cytosol | - | 766158.3.1884_56.peg | -
des-isopropyl-dihydro-fluvastatin-tetranor-glucuronide beta-glucuronidase | des-isopropyl-dihydro-fluvastatin-tetranor-glucuronide + H2O => des-isopropyl-dihydro-fluvastatin-tetranor + D-glucuronate | cytosol | - | 766158.3.1884_56.peg | -
Galantamine Glucuronide beta-glucuronidase | Galantamine Glucuronide + H2O => D-glucuronate + Galantamine | cytosol | - | 766158.3.1884_56.peg | -
Gemfibrozil 1-O-Beta-Glucuronide beta-glucuronidase | Gemfibrozil 1-O-Beta-Glucuronide + H2O => D-glucuronate + Gemfibrozil + H+ | cytosol | - | 766158.3.1884_56.peg | -
M3 Glucuronide beta-glucuronidase | M3 Glucuronide + H2O => D-glucuronate + Gemfibrozil M3 (Benzoic Acid Metabolite) + H+ | cytosol | - | 766158.3.1884_56.peg | -
M2 Glucuronide beta-glucuronidase | M2 Glucuronide + H2O => D-glucuronate + Gemfibrozil M2 (Benzyl Alcohol Metabolite) + H+ | cytosol | - | 766158.3.1884_56.peg | -
M1 Glucuronide beta-glucuronidase | M1 Glucuronide + H2O => D-glucuronate + Gemfibrozil M1 (4-Ring Hydroxylated Metabolite) + H+ | cytosol | - | 766158.3.1884_56.peg | -
glucuronide-thiomethyl-acetaminophen conjugate beta-glucuronidase | glucuronide-thiomethyl-acetaminophen conjugate + H2O => D-glucuronate + thiomethyl-conjugate-acetaminophen | cytosol | - | 766158.3.1884_56.peg | -
H+/K+ Gastric/Non-Gastric P-ATPase And ABC ATPase, periplasmatic | ATP [cytosol] + H2O [cytosol] + potassium [periplasm] => ADP [cytosol] + H+ [periplasm] + potassium [cytosol] + phosphate [cytosol] | several | 3.6.3.10, 3.6.3.12 | - | -
Hesperetin 3 7-Diglucuronide beta-glucuronidase | H2O + Hesperetin 3,7-Diglucuronide => D-glucuronate + Hesperetin 7-O-Glucuronide (Aglycone Of Hesperidin) | cytosol | - | 766158.3.1884_56.peg | -
Hesperetin 7-O-Glucuronide (Aglycone Of Hesperidin) beta-glucuronidase | H2O + Hesperetin 7-O-Glucuronide (Aglycone Of Hesperidin) => D-glucuronate + Hesperetin | cytosol | - | 766158.3.1884_56.peg | -
Hesperetin 3 7-Diglucuronide beta-glucuronidase | H2O + Hesperetin 3,7-Diglucuronide => D-glucuronate + Hesperetin 3-O-Glucuronide (Aglycone Of Hesperidin) | cytosol | - | 766158.3.1884_56.peg | -
Hesperetin 3-O-Glucuronide (Aglycone Of Hesperidin) beta-glucuronidase | H2O + Hesperetin 3-O-Glucuronide (Aglycone Of Hesperidin) => D-glucuronate + Hesperetin | cytosol | - | 766158.3.1884_56.peg | -
Hesperetin 3-O-Glucuronide 7-Sulfate beta-glucuronidase | H2O + Hesperetin 3-O-Glucuronide 7-Sulfate => D-glucuronate + H+ + Hesperetin 7-O-Sulfate | cytosol | - | 766158.3.1884_56.peg | -
Hesperetin 7-O-Glucuronide 3-Sulfate beta-glucuronidase | H2O + Hesperetin 7-O-Glucuronide 3-Sulfate => D-glucuronate + H+ + Hesperetin 3-O-Sulfate | cytosol | - | 766158.3.1884_56.peg | -
ibuprofen acyl glucuronide beta-glucuronidase | H2O + ibuprofen acyl glucuronide => D-glucuronate + H+ + ibuprofen-S | cytosol | - | 766158.3.1884_56.peg | -
Indomethacin Glucuronide beta-glucuronidase | H2O + Indomethacin Glucuronide => D-glucuronate + H+ + Indomethacin | cytosol | - | 766158.3.1884_56.peg | -
Indanyl Glucuronide M1 beta-glucuronidase | H2O + Indanyl Glucuronide M1 => D-glucuronate + H+ + Indinavir | cytosol | - | 766158.3.1884_56.peg | -
Isosorbide 5-Mononitrate 2-Beta-D-Glucuronide beta-glucuronidase | H2O + Isosorbide 5-Mononitrate 2-Beta-D-Glucuronide => D-glucuronate + Isosorbide 5-Mononitrate | cytosol | - | 766158.3.1884_56.peg | -
Ketoprofen Glucuronide beta-glucuronidase | H2O + Ketoprofen Glucuronide => D-glucuronate + H+ + Ketoprofen (2-(3-Benzoylphenyl)Propionic Acid) | cytosol | - | 766158.3.1884_56.peg | -
Losartan-N1-glucuronide beta-glucuronidase | H2O + Losartan-N1-glucuronide => D-glucuronate + H+ + Losartan | cytosol | - | 766158.3.1884_56.peg | -
Losartan-M4 (glucuronide derivative) beta-glucuronidase | H2O + Losartan-M4 (glucuronide derivative) => D-glucuronate + H+ + Losartan-E3174/ losartan-M6 | cytosol | - | 766158.3.1884_56.peg | -
Losartan-N2-glucuronide / Losartan-M7 beta-glucuronidase | H2O + Losartan-N2-glucuronide / Losartan-M7 => D-glucuronate + H+ + Losartan | cytosol | - | 766158.3.1884_56.peg | -
Midazolam-glucuronide beta-glucuronidase | H2O + Midazolam-Glucuronide => D-glucuronate + H+ + Midazolam | cytosol | - | 766158.3.1884_56.peg | -
Midazolam Glucuronide beta-glucuronidase | H2O + Midazolam Glucuronide => D-glucuronate + Midazolam | cytosol | - | 766158.3.1884_56.peg | -
Misonidazole Glucuronide beta-glucuronidase | H2O + Misonidazole Glucuronide => D-glucuronate + Misonidazole | cytosol | - | 766158.3.1884_56.peg | -
Morphine 3-Glucuronide beta-glucuronidase | H2O + Morphine 3-Glucuronide => D-glucuronate + H+ + Morphine | cytosol | - | 766158.3.1884_56.peg | -
Morphine 6-Glucuronide beta-glucuronidase | H2O + Morphine 6-Glucuronide => D-glucuronate + H+ + Morphine | cytosol | - | 766158.3.1884_56.peg | -
Metronidazole Beta-D-Glucuronide beta-glucuronidase | H2O + Metronidazole Beta-D-Glucuronide => D-glucuronate + Metronidazole | cytosol | - | 766158.3.1884_56.peg | -
Nisoldipine (M5) Glucuronide beta-glucuronidase | H2O + Nisoldipine (M5) Glucuronide => D-glucuronate + H+ + Nisoldipine (M5) | cytosol | - | 766158.3.1884_56.peg | -
Norverapamil Glucuronide beta-glucuronidase | H2O + H+ + Norverapamil Glucuronide => D-glucuronate + Norverapamil | cytosol | - | 766158.3.1884_56.peg | -
beta-glucuronidase reaction product export Norverapamil, periplasmatic | Norverapamil [cytosol] => Norverapamil [periplasm] | several | - | - | -
N-Hydroxylated Phenacetin Glucuronide beta-glucuronidase | N-Hydroxylated Phenacetin Glucuronide + H2O => N-Hydroxylated Phenacetin + D-glucuronate | cytosol | - | 766158.3.1884_56.peg | -
O-Desmethylepigalantamine Glucuronide beta-glucuronidase | H2O + O-Desmethylepigalantamine Glucuronide => D-glucuronate + O-Desmethylepigalantamine | cytosol | - | 766158.3.1884_56.peg | -
O-Desmethylgalantamine Glucuronide beta-glucuronidase | H2O + O-Desmethylgalantamine Glucuronide => D-glucuronate + O-Desmethylgalantamine | cytosol | - | 766158.3.1884_56.peg | -
Etravarine Monohydroxylated Glucuronide (M7) beta-glucuronidase | H2O + Etravarine Monohydroxylated Glucuronide (M7) => D-glucuronate + H+ + Etravarine Monohydroxylated (M1, M2, M3) | cytosol | - | 766158.3.1884_56.peg | -
Phenobarbital O-Glucuronide beta-glucuronidase | H2O + Phenobarbital O-Glucuronide => D-glucuronate + P-Hydroxyphenobarbital | cytosol | - | 766158.3.1884_56.peg | -
3-(3-Hydroxyphenyl)Propionate Glucuronide beta-glucuronidase | H2O + 3-(3-Hydroxyphenyl)Propionate Glucuronide => D-glucuronate + p-hydroxyphenylpropionic acid | cytosol | - | 766158.3.1884_56.peg | -
Phenacetin Glucuronide beta-glucuronidase | H2O + Phenacetin Glucuronide => N-Hydroxylated Phenacetin + D-glucuronate | cytosol | - | 766158.3.1884_56.peg | -
Probenecid Acyl Beta-D-Glucuronide beta-glucuronidase | H2O + Probenecid Acyl Beta-D-Glucuronide => D-glucuronate + H+ + Probenecid | cytosol | - | 766158.3.1884_56.peg | -
Prontosil Glucuronide beta-glucuronidase | H2O + Prontosil Glucuronide => D-glucuronate + Prontosil | cytosol | - | 766158.3.1884_56.peg | -
Propranolol Glucuronide beta-glucuronidase | H2O + Propranolol Glucuronide => D-glucuronate + Propranolol | cytosol | - | 766158.3.1884_56.peg | -
Paroxetine Mii Glucuronide beta-glucuronidase | H2O + Paroxetine Mii Glucuronide => D-glucuronate + H+ + Paroxetine Mii | cytosol | - | 766158.3.1884_56.peg | -
Paroxetine Mi Glucuronide beta-glucuronidase | H2O + Paroxetine Mi Glucuronide => D-glucuronate + H+ + Paroxetine Mi | cytosol | - | 766158.3.1884_56.peg | -
pitavastatin-glucuronide beta-glucuronidase | 2 H2O + pitavastatin-glucuronide => 2 D-glucuronate + 2 H+ + pitavastatin | cytosol | - | 766158.3.1884_56.peg | -
pravastatin glucuronide beta-glucuronidase | H2O + pravastatin glucuronide => D-glucuronate + pravastatin | cytosol | - | 766158.3.1884_56.peg | -
Lactam N-Glucuronide Of R406 beta-glucuronidase | H2O + Lactam N-Glucuronide Of R406 => D-glucuronate + H+ + R406 | cytosol | - | 766158.3.1884_56.peg | -
Glucuronide R529 beta-glucuronidase | H2O + Glucuronide R529 => D-glucuronate + H+ + R529 | cytosol | - | 766158.3.1884_56.peg | -
Regorafenib-glucuronide beta-glucuronidase | H2O + regorafenib-N-ß-glucuronide => D-glucuronate + H+ + Regorafenib | cytosol | - | 766158.3.1884_56.peg | -
Repaglinide Acyl-Beta-D-Glucuronide beta-glucuronidase | H2O + Repaglinide Acyl-Beta-D-Glucuronide => D-glucuronate + H+ + Repaglinide | cytosol | - | 766158.3.1884_56.peg | -
SKF 104557 Carbamyl Glucuronide beta-glucuronidase | H2O + SKF 104557 Carbamyl Glucuronide => CO2 + D-glucuronate + H+ + SKF 104557 (N-Despropyl Ropinirole) | cytosol | - | 766158.3.1884_56.peg | -
SKF 96990 Glucuronide beta-glucuronidase | H2O + SKF 96990 Glucuronide => D-glucuronate + SKF 96990 | cytosol | - | 766158.3.1884_56.peg | -
SKF 89124 Glucuronide beta-glucuronidase | H2O + SKF 89124 Glucuronide => D-glucuronate + Hydroxy Ropinirole | cytosol | - | 766158.3.1884_56.peg | -
rosuvastatin-glucuronide beta-glucuronidase | 2 H2O + rosuvastatin-glucuronide => 2 D-glucuronate + 2 H+ + rosuvastatin | cytosol | - | 766158.3.1884_56.peg | -
R-6-Hydroxywarfarin Glucuronate beta-glucuronidase | R-6-Hydroxywarfarin Glucuronate + H2O => R-6-Hydroxywarfarin + D-glucuronate + 2 H+ | cytosol | - | 766158.3.1884_56.peg | -
R-7-Hydroxy Warfarin Glucuronate beta-glucuronidase | R-7-Hydroxy Warfarin Glucuronate + H2O => R-7-Hydroxywarfarin + D-glucuronate + 2 H+ | cytosol | - | 766158.3.1884_56.peg | -
R-8-Hydroxywarfarin Glucuronate beta-glucuronidase | R-8-Hydroxywarfarin Glucuronate + H2O => R-8-Hydroxywarfarin + D-glucuronate + 2 H+ | cytosol | - | 766158.3.1884_56.peg | -
SCH 488128 beta-glucuronidase | H2O + SCH 488128 => Ezetimibe + D-glucuronate | cytosol | - | 766158.3.1884_56.peg | -
SCH 57871 Glucuronide beta-glucuronidase | H2O + SCH 57871 Glucuronide => D-glucuronate + SCH 57871 | cytosol | - | 766158.3.1884_56.peg | -
Selenate reductase (2-demethylmenaquinone), periplasmatic | 2-Demethylmenaquinol 8 [cytosol] + selenate [periplasm] => 2-Demethylmenaquinone 8 [cytosol] + H2O [periplasm] + selenite [periplasm] | several | - | - | -
Selenate reductase (Menaquinol), periplasmatic | Menaquinol 8 [cytosol] + selenate [periplasm] => H2O [periplasm] + Menaquinone 8 [cytosol] + selenite [periplasm] | several | - | - | -
Nw 1689 Acyl Glucuronide beta-glucuronidase | H2O + Nw 1689 Acyl Glucuronide => D-glucuronate + H+ + Nw 1689 (N-Dealkylated Safinamide) | cytosol | - | 766158.3.1884_56.peg | -
Sulfathiazole Glucuronide beta-glucuronidase | H2O + Sulfathiazole Glucuronide => D-glucuronate + Sulfathiazole | cytosol | - | 766158.3.1884_56.peg | -
simvastatin-acyl-glucuronide beta-glucuronidase | H2O + simvastatin-acyl-glucuronide => D-glucuronate + H+ + simvastatin dihydroxy acid form | cytosol | - | 766158.3.1884_56.peg | -
2-Sulfamoylacetylphenol Glucuronide beta-glucuronidase | H2O + 2-Sulfamoylacetylphenol Glucuronide => D-glucuronate + H+ + 2-Sulfamoylacetylphenol | cytosol | - | 766158.3.1884_56.peg | -
SN38 glucuronide beta-glucuronidase | H2O + SN38 glucuronide => D-glucuronate + H+ + SN-38 | cytosol | - | 766158.3.1884_56.peg | -
Sulfinpyrazone Glucuronide beta-glucuronidase | H2O + Sulfinpyrazone Glucuronide => D-glucuronate + Sulfinpyrazone | cytosol | - | 766158.3.1884_56.peg | -
Sulfinpyrazone Sulfone Glucuronide beta-glucuronidase | H2O + Sulfinpyrazone Sulfone Glucuronide => D-glucuronate + Sulfinpyrazone Sulfone | cytosol | - | 766158.3.1884_56.peg | -
Sitagliptin M3 (Ether Glucuronide Conjugate Of A Hydroxylated Derivative) beta-glucuronidase | H2O + Sitagliptin M3 (Ether Glucuronide Conjugate Of A Hydroxylated Derivative) => D-glucuronate + Sitagliptin | cytosol | - | 766158.3.1884_56.peg | -
Sitagliptin M4 (N-Carbomyl Glucuronide Conjugate) beta-glucuronidase | H2O + H+ + Sitagliptin M4 (N-Carbomyl Glucuronide Conjugate) => CO2 + D-glucuronate + Sitagliptin | cytosol | - | 766158.3.1884_56.peg | -
S-4-Hydroxywarfarin Glucuronate beta-glucuronidase | S-4-Hydroxywarfarin Glucuronate + H2O => S-4-Hydroxywarfarin + D-glucuronate + 2 H+ | cytosol | - | 766158.3.1884_56.peg | -
S-6-Hydroxywarfarin Glucuronate beta-glucuronidase | S-6-Hydroxywarfarin Glucuronate + H2O => S-6-Hydroxywarfarin + D-glucuronate + 2 H+ | cytosol | - | 766158.3.1884_56.peg | -
N-(2-Methyl-3-Chlorophenyl)-Anthranilic Acid beta-glucuronidase | H2O + N-(2-Methyl-3-Chlorophenyl)-Anthranilic Acid => D-glucuronate + H+ + Tolfenamic Acid | cytosol | - | 766158.3.1884_56.peg | -
Troglitazone Glucuronide beta-glucuronidase | H2O + Troglitazone Glucuronide => D-glucuronate + Troglitazone | cytosol | - | 766158.3.1884_56.peg | -
NAD(P) transhydrogenase, periplasmatic | 2 H+ [periplasm] + NADH [cytosol] + NADP+ [cytosol] => 2 H+ [cytosol] + NAD+ [cytosol] + NADPH [cytosol] | several | 1.6.1.1 | - | -
N-(2-Hydroxymethyl-3-Chlorophenyl)-Anthranilic Acid beta-glucuronidase | H2O + N-(2-Hydroxymethyl-3-Chlorophenyl)-Anthranilic Acid => D-glucuronate + H+ + Tolfenamic Acid 2 | cytosol | - | 766158.3.1884_56.peg | -
N-(2-Hydroxymethyl-3-Chloro-4-Hydroxyphenyl)-Anthranilic Acid beta-glucuronidase | H2O + N-(2-Hydroxymethyl-3-Chloro-4-Hydroxyphenyl)-Anthranilic Acid => D-glucuronate + H+ + Tolfenamic Acid 2A | cytosol | - | 766158.3.1884_56.peg | -
N-(2-Formyl-3-Chlorophenyl) Anthranilic Acid beta-glucuronidase | H2O + N-(2-Formyl-3-Chlorophenyl) Anthranilic Acid => D-glucuronate + H+ + Tolfenamic Acid 3 | cytosol | - | 766158.3.1884_56.peg | -
Tolfenamic Acid M4A beta-glucuronidase | H2O + Tolfenamic Acid M4A => D-glucuronate + H+ + Tolfenamic Acid 1A | cytosol | - | 766158.3.1884_56.peg | -
N-(2-Methyl-3- Chloro-4-Hydroxyphenyl)-Anthranilic Acid beta-glucuronidase | H2O + N-(2-Methyl-3- Chloro-4-Hydroxyphenyl)-Anthranilic Acid => D-glucuronate + H+ + Tolfenamic Acid 1A | cytosol | - | 766158.3.1884_56.peg | -
Tolfenamic Acid M5A beta-glucuronidase | H2O + Tolfenamic Acid M5A => D-glucuronate + Tolfenamic Acid 1B | cytosol | - | 766158.3.1884_56.peg | -
Tolfenamic Acid M5B beta-glucuronidase | H2O + Tolfenamic Acid M5B => D-glucuronate + N-(2-Methyl-3-Chloro-5-Hydroxyphenyl)-Anthranilic Acid | cytosol | - | 766158.3.1884_56.peg | -
N-(2-Methyl-3-Chloro-5-Hydroxyphenyl)-Anthranilic Acid beta-glucuronidase | H2O + N-(2-Methyl-3-Chloro-5-Hydroxyphenyl)-Anthranilic Acid => D-glucuronate + H+ + Tolfenamic Acid 1B | cytosol | - | 766158.3.1884_56.peg | -
N-(2-Carboxy-3-Chlorophenyl)-Anthranilic Acid beta-glucuronidase | H2O + N-(2-Carboxy-3-Chlorophenyl)-Anthranilic Acid => D-glucuronate + H+ + Tolfenamic Acid 4 | cytosol | - | 766158.3.1884_56.peg | -
N-(2-Methyl-3-Chloro-4-Metoxyphenyl)-Anthranilic Acid beta-glucuronidase | H2O + N-(2-Methyl-3-Chloro-4-Metoxyphenyl)-Anthranilic Acid => D-glucuronate + H+ + Tolfenamic Acid 1X | cytosol | - | 766158.3.1884_56.peg | -
Telmisartan Glucuronide beta-glucuronidase | H2O + Telmisartan Glucuronide => D-glucuronate + H+ + Telmisartan | cytosol | - | 766158.3.1884_56.peg | -
Tolcapone N-Acetyl Amino Glucuronide beta-glucuronidase | H2O + Tolcapone N-Acetyl Amino Glucuronide => D-glucuronate + Tolcapone N-Acetyl Amino Metabolite | cytosol | - | 766158.3.1884_56.peg | -
Tolcapone Amine Glucuronide beta-glucuronidase | H2O + Tolcapone Amine Glucuronide => D-glucuronate + Tolcapone Amine Derivative | cytosol | - | 766158.3.1884_56.peg | -
Tolcapone 3-Beta-D-Glucuronide beta-glucuronidase | H2O + Tolcapone 3-Beta-D-Glucuronide => D-glucuronate + Tolcapone | cytosol | - | 766158.3.1884_56.peg | -
Tempol 1-O-Glucuronide And 4-O-Glucoside beta-glucuronidase | H2O + Tempol 1-O-Glucuronide And 4-O-Glucoside => D-glucuronate + H+ + Tempol 4-O-Glucoside | cytosol | - | 766158.3.1884_56.peg | -
Tempol 4-O-Glucuronide beta-glucuronidase | H2O + Tempol 4-O-Glucuronide => D-glucuronate + H+ + Tempol Hydroxylamine | cytosol | - | 766158.3.1884_56.peg | -
thiomethyl-sulphoxide-acetaminophen-glucuronide beta-glucuronidase | H2O + thiomethyl-sulphoxide-acetaminophen-glucuronide => D-glucuronate + thiomethyl-sulphoxide-conjugate-acetaminophen | cytosol | - | 766158.3.1884_56.peg | -
Eltrombopag M3 (Glucuronide Conjugate) beta-glucuronidase | 2 S-Adenosyl-L-homocysteine + Eltrombopag M3 (Glucuronide Conjugate) + 4 H+ + 2 NADH => 2 S-Adenosyl-L-methionine + D-glucuronate + 2 NAD+ + Sb-611855 (Intermediate Of M3) | cytosol | - | 766158.3.1884_56.peg | -
glucuronide-conjugate of 3-methoxy-acetaminophen beta-glucuronidase | S-Adenosyl-L-methionine + glucuronide-conjugate of 3-methoxy-acetaminophen + H2O => 3-methoxy-acetaminophen + S-Adenosyl-L-homocysteine + D-glucuronate + H+ | cytosol | - | 766158.3.1884_56.peg | -